output (mishakula-group/BioEMMA_article): pyrimidine deoxyribonucleotides de novo biosynthesis I
Organism: an organism or community that the file does not name
53 reactions and 24 genes.

reaction | equation | compartment | EC | gene rule | PMID
rxn00062_c0: ATP phosphohydrolase (protein-secreting) | H2O + ATP => Phosphate + H+ + ADP | cytosol | 7.6.2.2 | BJKHBEAE_02041 or BJKHBEAE_00548 or BJKHBEAE_01285 or BJKHBEAE_01399 or BJKHBEAE_01718 or BJKHBEAE_02882 or BJKHBEAE_03914 or BJKHBEAE_03972 or BJKHBEAE_04343 | -
rxn00076_c0: NAD+ phosphohydrolase | H2O + NAD => 2 H+ + AMP + Nicotinamide ribonucleotide | cytosol | 3.6.1.22 | BJKHBEAE_00833 or BJKHBEAE_01055 or BJKHBEAE_02137 or BJKHBEAE_03453 or BJKHBEAE_04067 | -
rxn00107_c0: ATP:2'-deoxy-5-hydroxymethylcytidine-5'-diphosphate phosphotransferase | ATP + 2'-Deoxy-5-hydroxymethylcytidine-5'-diphosphate <=> ADP + 2'-Deoxy-5-hydroxymethylcytidine-5'-triphosphate | cytosol | 2.7.4.6 | BJKHBEAE_01186 or BJKHBEAE_02539 | -
rxn00108_c0: ATP:5-hydroxymethyldeoxycytidylate phosphotransferase | ADP + 2'-Deoxy-5-hydroxymethylcytidine-5'-diphosphate <=> H+ + ATP + 5-Hydroxymethyldeoxycytidylate | cytosol | 2.7.4.12, 2.7.4.13, 2.7.4.9 | BJKHBEAE_01371 or BJKHBEAE_02129 | -
rxn00117_c0: ATP:UDP phosphotransferase | ATP + UDP <=> ADP + UTP | cytosol | 2.7.4.6 | BJKHBEAE_01186 or BJKHBEAE_02539 | -
rxn00120_c0: UTP phosphohydrolase | H2O + UTP => Phosphate + H+ + UDP | cytosol | 3.6.1.15 | - | -
rxn00463_c0: Uridine triphosphate pyrophosphohydrolase | H2O + UTP => PPi + 2 H+ + UMP | cytosol | 3.6.1.23, 3.6.1.9 | BJKHBEAE_00833 or BJKHBEAE_01055 or BJKHBEAE_02137 or BJKHBEAE_03453 | -
rxn00121_c0: FAD nucleotidohydrolase | H2O + FAD => 2 H+ + AMP + FMN | cytosol | 3.6.1.23, 3.6.1.9 | BJKHBEAE_00833 or BJKHBEAE_01055 or BJKHBEAE_02137 or BJKHBEAE_03453 | -
rxn11007_c0: TMDSf | 5-10-Methylenetetrahydrofolate + dUMP + FMNH2 <=> H+ + FMN + Tetrahydrofolate + dTMP | cytosol | 2.1.1.45 | BJKHBEAE_00877 | -
rxn01513_c0: ATP:dTMP phosphotransferase | H+ + ATP + dTMP <=> ADP + dTDP | cytosol | 2.7.4.12, 2.7.4.13, 2.7.4.9 | BJKHBEAE_01371 or BJKHBEAE_02129 | -
rxn01512_c0: ATP:dTDP phosphotransferase | ATP + dTDP <=> ADP + TTP | cytosol | 2.7.4.6 | BJKHBEAE_01186 or BJKHBEAE_02539 | -
rxn38189_c0: NUCLEOSIDE-TRIPHOSPHATASE-RXN | H2O + TTP => Phosphate + H+ + dTDP | cytosol | 3.6.1.15 | - | -
rxn00212_c0: UDP-glucose glucophosphohydrolase | H2O + UDP-glucose => 2 H+ + UMP + Glucose-1-phosphate | cytosol | 3.6.1.23, 3.6.1.9 | BJKHBEAE_00833 or BJKHBEAE_01055 or BJKHBEAE_02137 or BJKHBEAE_03453 | -
rxn00237_c0: ATP:GDP phosphotransferase | ATP + GDP <=> ADP + GTP | cytosol | 2.7.4.6 | BJKHBEAE_01186 or BJKHBEAE_02539 | -
rxn00241_c0: GTP phosphohydrolase (vesicle-releasing) | H2O + GTP => Phosphate + H+ + GDP | cytosol | 3.6.1.15 | - | -
rxn00301_c0: GTP diphosphohydrolase (diphosphate-forming) | H2O + GTP => PPi + 2 H+ + GMP | cytosol | 3.6.1.23, 3.6.1.9 | BJKHBEAE_00833 or BJKHBEAE_01055 or BJKHBEAE_02137 or BJKHBEAE_03453 | -
rxn00359_c0: 3'-phosphoadenylyl-sulfate sulfohydrolase | H2O + 3-phosphoadenylylsulfate => 2 H+ + Adenosine 3-5-bisphosphate + Sulfate | cytosol | 3.6.1.23, 3.6.1.9 | BJKHBEAE_00833 or BJKHBEAE_01055 or BJKHBEAE_02137 or BJKHBEAE_03453 | -
rxn00436_c0: Thiamin diphosphate phosphohydrolase | H2O + TPP => Phosphate + 2 H+ + Thiamine phosphate | cytosol | 3.6.1.15 | - | -
rxn01962_c0: XTP pyrophosphohydrolase | H2O + XTP => PPi + 2 H+ + XMP | cytosol | 3.6.1.23, 3.6.1.9 | BJKHBEAE_00833 or BJKHBEAE_01055 or BJKHBEAE_02137 or BJKHBEAE_03453 | -
rxn02154_c0: Deamino-NAD+ nucleotidohydrolase | H2O + Deamido-NAD => 2 H+ + AMP + Nicotinate ribonucleotide | cytosol | 3.6.1.22 | BJKHBEAE_00833 or BJKHBEAE_01055 or BJKHBEAE_02137 or BJKHBEAE_03453 or BJKHBEAE_04067 | -
rxn02176_c0: Dephospho-CoA nucleotidohydrolase | H2O + Dephospho-CoA => 2 H+ + AMP + Phosphopantetheine | cytosol | 3.6.1.23, 3.6.1.9 | BJKHBEAE_00833 or BJKHBEAE_01055 or BJKHBEAE_02137 or BJKHBEAE_03453 | -
rxn05763_c0: Dinucleotide nucleotidohydrolase | H2O + Dinucleotide => 2 Mononucleotide | cytosol | 3.6.1.23, 3.6.1.9 | BJKHBEAE_00833 or BJKHBEAE_01055 or BJKHBEAE_02137 or BJKHBEAE_03453 | -
rxn06630_c0: ATP:deoxynucleoside-phosphate phosphotransferase | ATP + Deoxynucleoside phosphate <=> ADP + Deoxynucleoside diphosphate | cytosol | 2.7.4.25, 2.7.4.14, 2.7.4.13 | BJKHBEAE_01371 | -
rxn09012_c0: nucleoside-triphosphatase (XTP) | H2O + XTP => Phosphate + H+ + XDP | cytosol | 3.6.1.15 | - | -
rxn11771_c0: inosine triphosphate pyrophosphatase | H2O + 6-Thioinosine-5'-triphosphate => PPi + H+ + 6-Thioinosine 5'-monophosphate | cytosol | 3.6.1.23, 3.6.1.9 | BJKHBEAE_00833 or BJKHBEAE_01055 or BJKHBEAE_02137 or BJKHBEAE_03453 | -
rxn00238_c0: ATP:nucleoside-diphosphate phosphotransferase | ATP + NDP <=> ADP + NTP | cytosol | 2.7.4.6 | BJKHBEAE_01186 or BJKHBEAE_02539 | -
rxn01666_c0: NTP phosphohydrolase | H2O + NTP => Phosphate + H+ + NDP | cytosol | 3.6.1.15 | - | -
rxn00408_c0: CTP phosphohydrolase | H2O + CTP => Phosphate + H+ + CDP | cytosol | 3.6.1.15 | - | -
rxn00409_c0: ATP:CDP phosphotransferase | ATP + CDP <=> ADP + CTP | cytosol | 2.7.4.6 | BJKHBEAE_01186 or BJKHBEAE_02539 | -
rxn06076_c0: 2'-Deoxycytidine diphosphate:oxidized-thioredoxin 2'-oxidoreductase | CDP + trdrd => H2O + dCDP + trdox | cytosol | 1.17.4.1 | (BJKHBEAE_00729 or BJKHBEAE_01073 or BJKHBEAE_04273) and (BJKHBEAE_00730 or BJKHBEAE_01072) | -
rxn01673_c0: ATP:dCDP phosphotransferase | ATP + dCDP <=> ADP + dCTP | cytosol | 2.7.4.6 | BJKHBEAE_01186 or BJKHBEAE_02539 | -
rxn10584_c0: nucleoside triphosphate phosphohydrolase | H2O + dCTP => Phosphate + H+ + dCDP | cytosol | 3.6.1.15 | - | -
rxn06641_c0: 2'-Deoxyribonucleoside diphosphate:oxidized-thioredoxin 2'-oxidoreductase | H2O + trdox + 2'-Deoxyribonucleoside diphosphate <=> trdrd + Ribonucleoside diphosphate | cytosol | 1.17.4.1 | (BJKHBEAE_00729 or BJKHBEAE_01073 or BJKHBEAE_04273) and (BJKHBEAE_00730 or BJKHBEAE_01072) | -
rxn05231_c0: 2'-Deoxyadenosine 5'-diphosphate:oxidized-thioredoxin 2'-oxidoreductase | ADP + trdrd => H2O + dADP + trdox | cytosol | 1.17.4.1 | (BJKHBEAE_00729 or BJKHBEAE_01073 or BJKHBEAE_04273) and (BJKHBEAE_00730 or BJKHBEAE_01072) | -
rxn00839_c0: ATP:dADP phosphotransferase | ATP + dADP <=> ADP + dATP | cytosol | 2.7.4.6 | BJKHBEAE_01186 or BJKHBEAE_02539 | -
rxn10583_c0: nucleoside triphosphate phosphohydrolase | H2O + dATP => Phosphate + H+ + dADP | cytosol | 3.6.1.15 | - | -
rxn05233_c0: 2'-Deoxyguanosine 5'-diphosphate:oxidized-thioredoxin 2'-oxidoreductase | GDP + trdrd => H2O + dGDP + trdox | cytosol | 1.17.4.1 | (BJKHBEAE_00729 or BJKHBEAE_01073 or BJKHBEAE_04273) and (BJKHBEAE_00730 or BJKHBEAE_01072) | -
rxn01353_c0: ATP:dGDP phosphotransferase | ATP + dGDP <=> ADP + dGTP | cytosol | 2.7.4.6 | BJKHBEAE_01186 or BJKHBEAE_02539 | -
rxn01351_c0: 2'-Deoxyguanosine 5'-triphosphate diphosphohydrolase | H2O + dGTP => PPi + 2 H+ + dGMP | cytosol | 3.6.1.23, 3.6.1.9 | BJKHBEAE_00833 or BJKHBEAE_01055 or BJKHBEAE_02137 or BJKHBEAE_03453 | -
rxn01509_c0: ATP:(d)GMP phosphotransferase | H+ + ATP + dGMP <=> ADP + dGDP | cytosol | 2.7.4.12, 2.7.4.13, 2.7.4.9 | BJKHBEAE_01371 or BJKHBEAE_02129 | -
rxn09516_c0: nucleoside triphosphate phosphohydrolase | H2O + dGTP => Phosphate + H+ + dGDP | cytosol | 3.6.1.15 | - | -
rxn06075_c0: 2'-Deoxyuridine 5'-diphosphate:oxidized-thioredoxin 2'-oxidoreductase | UDP + trdrd => H2O + dUDP + trdox | cytosol | 1.17.4.1 | (BJKHBEAE_00729 or BJKHBEAE_01073 or BJKHBEAE_04273) and (BJKHBEAE_00730 or BJKHBEAE_01072) | -
rxn01517_c0: ATP:dUMP phosphotransferase | H+ + ATP + dUMP <=> ADP + dUDP | cytosol | 2.7.4.12, 2.7.4.13, 2.7.4.9 | BJKHBEAE_01371 | -
rxn01678_c0: ATP:dUDP phosphotransferase | ATP + dUDP <=> ADP + dUTP | cytosol | 2.7.4.6 | BJKHBEAE_01186 or BJKHBEAE_02539 | -
rxn01519_c0: dUTP nucleotidohydrolase | H2O + dUTP => PPi + 2 H+ + dUMP | cytosol | 3.6.1.23, 3.6.1.9 | BJKHBEAE_00833 or BJKHBEAE_01055 or BJKHBEAE_02137 or BJKHBEAE_03453 | -
rxn01520_c0: 5,10-Methylenetetrahydrofolate:dUMP C-methyltransferase | 5-10-Methylenetetrahydrofolate + dUMP => Dihydrofolate + dTMP | cytosol | 2.1.1.45 | BJKHBEAE_00877 | -
rxn01677_c0: dUTP nucleotidohydrolase | H2O + dUTP => Phosphate + H+ + dUDP | cytosol | 3.6.1.15 | - | -
rxn00513_c0: ITP phosphohydrolase | H2O + ITP => Phosphate + H+ + IDP | cytosol | 3.6.1.15 | - | -
rxn00515_c0: ATP:IDP phosphotransferase | ATP + IDP <=> ADP + ITP | cytosol | 2.7.4.6 | BJKHBEAE_01186 or BJKHBEAE_02539 | -
rxn00514_c0: Inosine 5'-triphosphate pyrophosphohydrolase | H2O + ITP => PPi + 2 H+ + IMP | cytosol | 3.6.1.23, 3.6.1.9 | BJKHBEAE_00833 or BJKHBEAE_01055 or BJKHBEAE_02137 or BJKHBEAE_03453 | -
rxn02517_c0: ATP:dIDP phosphotransferase | ATP + dIDP <=> ADP + dITP | cytosol | 2.7.4.6 | BJKHBEAE_01186 or BJKHBEAE_02539 | -
rxn02518_c0: 2'-Deoxyinosine-5'-triphosphate pyrophosphohydrolase | H2O + dITP => PPi + 2 H+ + dIMP | cytosol | 3.6.1.23, 3.6.1.9 | BJKHBEAE_00833 or BJKHBEAE_01055 or BJKHBEAE_02137 or BJKHBEAE_03453 | -
rxn09011_c0: nucleoside-triphosphatase (dITP) | H2O + dITP => Phosphate + H+ + dIDP | cytosol | 3.6.1.15 | - | -